Leaf129 (apachecolab/GEM-Generation-Pipeline): Benzoate degradation
Organism: an organism or community that the file does not name
5 reactions and 7 genes.

reaction | equation | compartment | EC | gene rule | PMID
3OXCOAT: 3-oxoadipyl-CoA thiolase | CoA + 3-Oxoadipyl-CoA => Acetyl-CoA + Succinyl-CoA | cytosol | 2.3.1.16, 2.3.1.174 | WP_177331312.1 | -
PCADYOX: Protocatechuate 3 4 dioxygenase | 3,4-Dihydroxybenzoate + O_2 => Cis,cis-Butadiene-1,2,4-tricarboxylate + 2 H+ | cytosol | 1.13.11.3 | WP_056844046.1 and WP_056844047.1 | -
MUCCY_kt: 3 carboxy cis cis muconate cycloisomerase | Cis,cis-Butadiene-1,2,4-tricarboxylate + H+ => 4-Carboxymuconolactone | cytosol | 5.5.1.2 | WP_056845095.1 | -
4CMLCL_kt: 4-CARBOXYMUCONOLACTONE-DECARBOXYLASE-RXN | 4-Carboxymuconolactone + H+ => 5-Oxo-4,5-dihydrofuran-2-acetate + CO_2 | cytosol | 4.1.1.44 | WP_049860678.1 | -
OXOAEL: 3-oxoadipate enol-lactone hydrolase | 5-Oxo-4,5-dihydrofuran-2-acetate + H_2O => 3-Oxoadipate + H+ | cytosol | 3.1.1.24 | WP_056842465.1 or WP_056845165.1 | -

Genes: WP_177331312.1, WP_049860678.1, WP_056845095.1, WP_056842465.1, WP_056845165.1, WP_056844046.1, WP_056844047.1